Pyruvate metabolism in Edwardsiella tarda C07 087
Subsystem of AGORA2 Edwardsiella tarda C07 087, a genome-scale metabolic model of Edwardsiella tarda C07 087, version 2.01. It holds 29 reactions and 55 genes.

1. S-(2-Hydroxyacyl)glutathione hydrolase (2HAGH)
   Water + S-(2-Hydroxyacyl)glutathione ⇌ 2-Hydroxy carboxylate + Reduced glutathione  (cytosol)
   Genes: WP_015460759.1

2. Lactoylglutathione Lyase (LGTHL), EC 4.4.1.5
   Reduced glutathione + methylglyoxal → (R)-S-lactoylglutathionate(1-)  (cytosol)
   Genes: gloA [WP_012848524.1] or ETAC_RS07520 or WP_015461418.1 or ETAC_RS07770

3. Hydroxyacylglutathione Hydrolase (GLYOX), EC 3.1.2.6
   Water + (R)-S-lactoylglutathionate(1-) → Reduced glutathione + proton + D-lactate  (cytosol)
   Genes: (ETAC_RS13610 or gloB [WP_012849650.1]) or WP_015460759.1

4. D-Lactate dehydrogenase irreversible (D_LACD), EC 1.1.2.4, 1.1.2.5
   2 Ferricytochrome c + D-lactate → 2 Ferrocytochrome C + 2 proton + Pyruvate  (cytosol)
   Genes: ETAC_RS05030 or ETAC_RS08180 or dld [WP_015461138.1]

5. 2-aceto-2-hydroxybutanoate synthase (ACHBS), EC 2.2.1.6
   2-Oxobutanoate + proton + Pyruvate → (S)-2-Aceto-2-hydroxybutanoate + Carbon dioxide  (cytosol)
   Genes: L1P05_RS00655 [WP_012847012.1]

6. acetylenedicarboxylate carboxy-lyase (pyruvate-forming) (ACTLDCCL)
   Acetylenedicarboxylate + Water + proton ⇌ Carbon dioxide + Pyruvate  (cytosol)
   Genes: WP_015461554.1

7. 4-hydroxy-2-oxohexanoate pyruvate-lyase (propanal-forming) (HOHPL)
   Propanal + Pyruvate ⇌ 4-Hydroxy-2-oxohexanoate  (cytosol)
   Genes: ETAC_RS09005 or WP_015461616.1

8. D-Lactate Dehydrogenase (LDH_D), EC 1.1.1.28
   D-lactate + Nicotinamide adenine dinucleotide ⇌ proton + Nicotinamide adenine dinucleotide - reduced + Pyruvate  (cytosol)
   Genes: (dld [WP_015461138.1] or ETAC_RS05030 or ETAC_RS08180) or (ETAC_RS08180 or ETAC_RS05030 or dld [WP_015461138.1])

9. pyruvate formate lyase (PFL), EC 2.3.1.54
   Coenzyme A + Pyruvate → Acetyl-CoA + Formate  (cytosol)
   Genes: (ETAC_RS04415 or ETAC_RS10320 or ETAC_RS04345 or ETAC_RS13195 or ETAC_RS02050) or (ETAC_RS10325 or ETAC_RS04420 or ETAC_RS02055)

10. acetaldehyde dehydrogenase (acetylating) (ACALD), EC 1.2.1.10
   Acetaldehyde + Coenzyme A + Nicotinamide adenine dinucleotide ⇌ Acetyl-CoA + proton + Nicotinamide adenine dinucleotide - reduced  (cytosol)
   Genes: ETAC_RS07115

11. Acetyl-CoA:carbon-dioxide ligase (ADP-forming) (ACCOACL), EC 6.4.1.2
   Acetyl-CoA + Carboxybiotin-carboxyl-carrier protein → Holocarboxylase (biotin covalent bound to Lys residue of apoC) + Malonyl-CoA  (cytosol)
   Genes: ETAC_RS03715 and ETAC_RS11370

12. Pyruvate-flavodoxin oxidoreductase (EC 1.2.7.-) (POR4), EC 1.2.7.1
   Acetyl-CoA + Carbon dioxide + Reduced ferredoxin ⇌ Coenzyme A + Oxidized ferredoxin + proton + Pyruvate  (cytosol)
   Genes: ETAC_RS11980 or ETAC_RS08210

13. pyruvate decarboxylase (PYRDC), EC 4.1.1.1
   proton + Pyruvate → Acetaldehyde + Carbon dioxide  (cytosol)
   Genes: (ETAC_RS08845 or WP_015461595.1) or (ETAC_RS08845 or WP_015461595.1)

14. phosphotransacetylase (PTAr), EC 2.3.1.8
   Acetyl-CoA + hydrogenphosphate ⇌ Acetyl phosphate + Coenzyme A  (cytosol)
   Genes: ETAC_RS11285 or WP_015461927.1

15. acetate kinase (ACKr), EC 2.7.2.1
   Acetate + ATP ⇌ Acetyl phosphate + ADP  (cytosol)
   Genes: (ETAC_RS11280 or ETAC_RS04340) or (ETAC_RS04340 or tdcD [WP_012847761.1])

16. acylphosphatase (2) (ACYP_2), EC 3.6.1.7
   Acetyl phosphate + Water → Acetate + proton + hydrogenphosphate  (cytosol)
   Genes: ETAC_RS06110

17. Pyrophosphate:acetate phosphotransferase (PPIACPT)
   Acetate + Diphosphate → Acetyl phosphate + hydrogenphosphate  (cytosol)
   Genes: arcC [WP_012849984.1]

18. D-lactate dehydrogenase (LDH_D2), EC 1.1.2.4
   D-lactate + Ubiquinone-8 → Pyruvate + Ubiquinol-8  (cytosol)
   Genes: ETAC_RS05030 or ETAC_RS08180 or dld [WP_015461138.1]

19. aldehyde dehydrogenase (aminoacetaldehyde, nad[c]) (AACGLYDH), EC 1.2.1.3
   Aminoacetaldehyde + Water + Nicotinamide adenine dinucleotide ⇌ Glycine + 2 proton + Nicotinamide adenine dinucleotide - reduced  (cytosol)
   Genes: gapA [WP_012848336.1]

20. Acyl-CoA hydrolase (ACOAH)
   Acyl coenzyme A + Water ⇌ R total + Coenzyme A + 2 proton  (cytosol)
   Genes: ETAC_RS08745

21. (R)-Acetoin racemase (ACTNR)
   (R)-Acetoin ⇌ (S)-Acetoin  (cytosol)
   Genes: ETAC_RS15600 or rpe [WP_012850057.1]

22. 2-Oxogluterate synthase (AKGS), EC 1.2.4.2, 1.8.1.4, 2.3.1.61
   Carbon dioxide + Nicotinamide adenine dinucleotide - reduced + Succinyl-CoA → 2-Oxoglutarate + Coenzyme A + Nicotinamide adenine dinucleotide  (cytosol)
   Genes: ETAC_RS12370 or ETAC_RS12365

23. alcohol dehydrogenase (glycerol) (ALCD19), EC 1.1.1.1
   D-Glyceraldehyde + proton + Nicotinamide adenine dinucleotide - reduced ⇌ Glycerol + Nicotinamide adenine dinucleotide  (cytosol)
   Genes: ETAC_RS03795 or yiaY [WP_012847638.1] or L1P05_RS15875 [WP_012850099.1] or ETAC_RS07115 or WP_015462382.1

24. 2-Hydroxyethylenedicarboxylate hydro-lyase (HEDCHL)
   enol-Oxaloacetate ⇌ Acetylenedicarboxylate + Water  (cytosol)
   Genes: WP_015461554.1

25. S lactate acetaldehyde lyase formate forming (LACL)
   L-lactate → Acetaldehyde + Formate  (cytosol)
   Genes: ETAC_RS02410

26. Lactaldehyde reductase (glycolaldehyde) (LCAR2)
   glycolaldehyde + proton + Nicotinamide adenine dinucleotide - reduced ⇌ 1,2-Ethanediol + Nicotinamide adenine dinucleotide  (cytosol)
   Genes: WP_015460767.1 or ETAC_RS01295

27. Malic Enzyme (NADP) (ME2), EC 1.1.1.40
   L-malate + Nicotinamide adenine dinucleotide phosphate → Carbon dioxide + Nicotinamide adenine dinucleotide phosphate - reduced + Pyruvate  (cytosol)
   Genes: maeB [WP_012847986.1] or ETAC_RS05415

28. Methylglyoxal Synthase (MGSA), EC 4.2.3.3
   Dihydroxyacetone phosphate → methylglyoxal + hydrogenphosphate  (cytosol)
   Genes: L1P05_RS06245 [WP_012848134.1] or ETAC_RS06085

29. phosphoenolpyruvate carboxylase (PPC), EC 4.1.1.31
   Carbon dioxide + Water + Phosphoenolpyruvate → proton + Oxaloacetate + hydrogenphosphate  (cytosol)
   Genes: ETAC_RS16830 or WP_015462567.1